model (mjenior/Klebsiella_2021): Alternate Carbon Metabolism
Organism: Klebsiella pneumoniae subsp. pneumoniae MGH 78578
14 reactions and 19 genes.
The model file names no subsystems; reactions are grouped by the subsystem or pathway that their identifiers have in BiGG, VMH, KEGG or MetaCyc, so a group may be only a fragment of its pathway.

reaction | equation | compartment | EC | gene rule | PMID
Arabinose-5-phosphate isomerase | D-Ribulose 5-phosphate -> D-Arabinose 5-phosphate | cytosol | 5.3.1.13 | gutQ or yrbH | -
Galactokinase | ATP C10H12N5O13P3 + D-Galactose -> ADP C10H12N5O10P2 + Alpha-D-Galactose 1-phosphate + H+ | cytosol | 2.7.1.6 | galK | -
UDPglucose--hexose-1-phosphate uridylyltransferase | Alpha-D-Galactose 1-phosphate + UDPglucose -> D-Glucose 1-phosphate + UDPgalactose | cytosol | 2.7.7.12 | galT | -
Phosphoglucomutase | D-Glucose 1-phosphate <-> D-Glucose 6-phosphate | cytosol | 5.4.2.2, 5.4.2.8, 5.4.2.5 | yqaB or pgm | -
UDPglucose 4-epimerase | UDPglucose <-> UDPgalactose | cytosol | 5.1.3.2 | galE | -
Glycerol kinase | ATP C10H12N5O13P3 + Glycerol -> ADP C10H12N5O10P2 + Glycerol 3-phosphate + H+ | cytosol | 2.7.1.30 | glpK | -
Glycerol dehydrogenase | Glycerol + NAD+ -> Dihydroxyacetone + H+ + NADH | cytosol | 1.1.1.6 | dhaD or gldA | -
Dihydroxyacetone phosphotransferase | Dihydroxyacetone + Phosphoenolpyruvate -> Dihydroxyacetone phosphate + Pyruvate | cytosol | 2.7.1.121 | dhaL and dhaK and ptsI and dhaM and ptsH | -
Glycerol-3-phosphate dehydrogenase (NADP) | Dihydroxyacetone phosphate + H+ + NADPH -> Glycerol 3-phosphate + NADP+ | cytosol | 1.1.1.94 | gpsA | -
Mannose-6-phosphate isomerase | D-Fructose 6-phosphate -> D-Mannose 6-phosphate | cytosol | 5.3.1.8 | manA | -
Phosphomannomutase | D-Mannose 6-phosphate -> D-Mannose 1-phosphate | cytosol | 5.4.2.8 | - | -
Phosphopentomutase | Alpha-D-Ribose 1-phosphate <-> Alpha-D-Ribose 5-phosphate | cytosol | 5.4.2.7, 5.4.2.2 | deoB | -
Phosphopentomutase 2 (deoxyribose) | 2-Deoxy-D-ribose 1-phosphate -> 2-Deoxy-D-ribose 5-phosphate | cytosol | 5.4.2.7 | deoB | -
Deoxyribose-phosphate aldolase | 2-Deoxy-D-ribose 5-phosphate -> Acetaldehyde + Glyceraldehyde 3-phosphate | cytosol | 4.1.2.4 | deoC | -